B_fragilis_HM_710 (behzadk/ParaGEM): Pyrimidine metabolism
Organism: an organism or community that the file does not name
3 reactions and 3 genes.
The model file names no subsystems; reactions are grouped by the subsystem or pathway that their identifiers have in BiGG, VMH, KEGG or MetaCyc, so a group may be only a fragment of its pathway.

1. DCMP deaminase, EC 3.5.4.12
   DCMP + H+ + H2O <-> DUMP + Ammonium  (cytosol)
   Genes: EIY99671_1

2. ITP:cytidine 5'-phosphotransferase, EC 2.7.1.48
   Cytidine + ITP -> CMP + H+ + IDP  (cytosol)
   Genes: EIY91005_1

3. Uridine kinase (ITP:Uridine), EC 2.7.1.48
   ITP + Uridine -> H+ + IDP + UMP  (cytosol)
   Genes: EIY89633_1 or EIY91005_1

Genes: EIY99671_1, EIY91005_1, EIY89633_1